ecHuman-integrated (HanhanXioyoge/ECOMAP): Reactions with no subsystem (part 64 of 108)
Organism: Homo sapiens
26638 reactions and 2328 genes.

15050. MAR03002_EXP_8, EC 6.2.1.3
   (11Z,14Z)-eicosadienoic acid + ATP + CoA => (11Z,14Z)-eicosadienoyl-CoA + AMP + PPi  (endoplasmic reticulum)
   Genes: ACSL5

15051. Acyl-CoA:cholesterol O-acyltransferase, EC 2.3.1.26
   (13Z,16Z)-docosadienoyl-CoA + cholesterol => cholesterol-ester-13,16-docosa + CoA  (endoplasmic reticulum)
   Genes: SOAT1

15052. Steryl-ester acylhydrolase, EC 3.1.1.13
   cholesterol-ester-13,16-docosa + H2O => (13Z,16Z)-docosadienoic acid + cholesterol + H+  (endoplasmic reticulum)
   Genes: LIPA

15053. MAR03003_EXP_1, EC 6.2.1.3
   (13Z,16Z)-docosadienoic acid + ATP + CoA => (13Z,16Z)-docosadienoyl-CoA + AMP + PPi  (endoplasmic reticulum)
   Genes: ACSL4

15054. MAR02903, EC 2.3.1.7
   (13Z,16Z)-docosadienoyl-CoA + L-carnitine => (13Z,16Z)-docosadienoylcarnitine + CoA + H+  (endoplasmic reticulum)
   Genes: CRAT

15055. (reversible), EC 2.3.1.7
   (13Z,16Z)-docosadienoylcarnitine + CoA + H+ => (13Z,16Z)-docosadienoyl-CoA + L-carnitine  (endoplasmic reticulum)
   Genes: CRAT

15056. Acyl-CoA:cholesterol O-acyltransferase, EC 2.3.1.26
   (13Z,16Z)-docosadienoyl-CoA + cholesterol => cholesterol-ester-13,16-docosa + CoA  (endoplasmic reticulum)
   Genes: SOAT2

15057. Steryl-ester acylhydrolase, EC 3.1.1.13
   cholesterol-ester-13,16-docosa + H2O => (13Z,16Z)-docosadienoic acid + cholesterol + H+  (endoplasmic reticulum)
   Genes: CEL

15058. MAR03003_EXP_2, EC 6.2.1.3
   (13Z,16Z)-docosadienoic acid + ATP + CoA => (13Z,16Z)-docosadienoyl-CoA + AMP + PPi  (endoplasmic reticulum)
   Genes: ACSBG1

15059. MAR03003_EXP_3, EC 6.2.1.3
   (13Z,16Z)-docosadienoic acid + ATP + CoA => (13Z,16Z)-docosadienoyl-CoA + AMP + PPi  (endoplasmic reticulum)
   Genes: ACSL3

15060. MAR03003_EXP_4, EC 6.2.1.3
   (13Z,16Z)-docosadienoic acid + ATP + CoA => (13Z,16Z)-docosadienoyl-CoA + AMP + PPi  (endoplasmic reticulum)
   Genes: ACSBG2

15061. MAR03003_EXP_5, EC 6.2.1.3
   (13Z,16Z)-docosadienoic acid + ATP + CoA => (13Z,16Z)-docosadienoyl-CoA + AMP + PPi  (endoplasmic reticulum)
   Genes: SLC27A2

15062. MAR03003_EXP_6, EC 6.2.1.3
   (13Z,16Z)-docosadienoic acid + ATP + CoA => (13Z,16Z)-docosadienoyl-CoA + AMP + PPi  (endoplasmic reticulum)
   Genes: ACSL1

15063. MAR03003_EXP_7, EC 6.2.1.3
   (13Z,16Z)-docosadienoic acid + ATP + CoA => (13Z,16Z)-docosadienoyl-CoA + AMP + PPi  (endoplasmic reticulum)
   Genes: ACSL6

15064. MAR03003_EXP_8, EC 6.2.1.3
   (13Z,16Z)-docosadienoic acid + ATP + CoA => (13Z,16Z)-docosadienoyl-CoA + AMP + PPi  (endoplasmic reticulum)
   Genes: ACSL5

15065. Acyl-CoA:cholesterol O-acyltransferase, EC 2.3.1.26
   10,13,16-docosatrienoyl-CoA + cholesterol => cholesterol-ester-10,13,16-docosa + CoA  (endoplasmic reticulum)
   Genes: SOAT1

15066. Steryl-ester acylhydrolase, EC 3.1.1.13
   cholesterol-ester-10,13,16-docosa + H2O => 10,13,16-docosatriynoic acid + cholesterol + H+  (endoplasmic reticulum)
   Genes: LIPA

15067. Acyl-CoA:cholesterol O-acyltransferase, EC 2.3.1.26
   10,13,16-docosatrienoyl-CoA + cholesterol => cholesterol-ester-10,13,16-docosa + CoA  (endoplasmic reticulum)
   Genes: SOAT2

15068. Steryl-ester acylhydrolase, EC 3.1.1.13
   cholesterol-ester-10,13,16-docosa + H2O => 10,13,16-docosatriynoic acid + cholesterol + H+  (endoplasmic reticulum)
   Genes: CEL

15069. palmitoyl-CoA:L-carnitine O-palmitoyltransferase (reversible), EC 2.3.1.7
   L-carnitine + linoleoyl-CoA => CoA + linoleic-carnitine  (endoplasmic reticulum)
   Genes: CRAT

15070. palmitoyl-CoA:L-carnitine O-palmitoyltransferase, EC 2.3.1.7
   CoA + linoleic-carnitine => L-carnitine + linoleoyl-CoA  (endoplasmic reticulum)
   Genes: CRAT

15071. (reversible), EC 2.3.1.7
   gamma-linolenoyl-CoA + L-carnitine => CoA + gamma-linolenoylcarnitine  (endoplasmic reticulum)
   Genes: CRAT

15072. MAR02886, EC 2.3.1.7
   CoA + gamma-linolenoylcarnitine => gamma-linolenoyl-CoA + L-carnitine  (endoplasmic reticulum)
   Genes: CRAT

15073. Long-Chain-Acyl Coenzyme A Dehydrogenase, EC 2.3.1.86
   gamma-linolenoyl-CoA + 4 H+ + 2 malonyl-CoA + 2 NADPH + 2 O2 => 4 CO2 + 2 CoA + dihomo-gamma-linolenoyl-CoA + 2 H2O + 2 NADP+  (endoplasmic reticulum)

15074. (reversible), EC 2.3.1.7
   dihomo-gamma-linolenoyl-CoA + L-carnitine => CoA + eicosatrienoylcarnitine  (endoplasmic reticulum)
   Genes: CRAT

15075. MAR02890, EC 2.3.1.7
   CoA + eicosatrienoylcarnitine => dihomo-gamma-linolenoyl-CoA + L-carnitine  (endoplasmic reticulum)
   Genes: CRAT

15076. (reversible), EC 3.3.2.9
   dihomo-gamma-linolenoyl-CoA + NADP+ => H+ + NADPH + trans-2-cis,cis,cis-8,11,14-eicosatetraenoyl-CoA  (endoplasmic reticulum)
   Genes: ELOVL1

15077. MAR03394, EC 3.3.2.9
   H+ + NADPH + trans-2-cis,cis,cis-8,11,14-eicosatetraenoyl-CoA => dihomo-gamma-linolenoyl-CoA + NADP+  (endoplasmic reticulum)
   Genes: ELOVL1

15078. MAR03494_EXP_1
   dihomo-gamma-linolenoyl-CoA + H+ + malonyl-CoA => 3-oxo-docosa-cis,cis,cis-10,13,16-trienoyl-CoA + CO2 + CoA  (endoplasmic reticulum)
   Genes: ELOVL5

15079. MAR03495, EC 6.2.1.3
   3-oxo-docosa-cis,cis,cis-10,13,16-trienoyl-CoA + H+ + NADPH => 3(S)-hydroxy-10,13,16-all-cis-docosatrienoyl-CoA + NADP+  (endoplasmic reticulum)
   Genes: ELOVL1

15080. (reversible), EC 6.2.1.3
   3(S)-hydroxy-10,13,16-all-cis-docosatrienoyl-CoA + NADP+ => 3-oxo-docosa-cis,cis,cis-10,13,16-trienoyl-CoA + H+ + NADPH  (endoplasmic reticulum)
   Genes: ELOVL1

15081. MAR03496, EC 1.3.1.70
   3(S)-hydroxy-10,13,16-all-cis-docosatrienoyl-CoA => H2O + trans,cis,cis,cis-2,10,13,16-docosatetraenoyl-CoA  (endoplasmic reticulum)
   Genes: ELOVL1

15082. (reversible), EC 1.3.1.70
   H2O + trans,cis,cis,cis-2,10,13,16-docosatetraenoyl-CoA => 3(S)-hydroxy-10,13,16-all-cis-docosatrienoyl-CoA  (endoplasmic reticulum)
   Genes: ELOVL1

15083. MAR03497, EC 2.3.1.16
   H+ + NADPH + trans,cis,cis,cis-2,10,13,16-docosatetraenoyl-CoA => 10,13,16-docosatrienoyl-CoA + NADP+  (endoplasmic reticulum)
   Genes: ELOVL1

15084. MAR02905, EC 2.3.1.7
   10,13,16-docosatrienoyl-CoA + L-carnitine => 10,13,16-docosatrienoylcarnitine + CoA  (endoplasmic reticulum)
   Genes: CRAT

15085. (reversible), EC 2.3.1.7
   10,13,16-docosatrienoylcarnitine + CoA => 10,13,16-docosatrienoyl-CoA + L-carnitine  (endoplasmic reticulum)
   Genes: CRAT

15086. (reversible), EC 2.3.1.16
   10,13,16-docosatrienoyl-CoA + NADP+ => H+ + NADPH + trans,cis,cis,cis-2,10,13,16-docosatetraenoyl-CoA  (endoplasmic reticulum)
   Genes: ELOVL1

15087. (reversible), EC 2.3.1.7
   L-carnitine + tricosanoyl-CoA => CoA + tricosanoylcarnitine  (endoplasmic reticulum)
   Genes: CRAT

15088. MAR02908, EC 2.3.1.7
   CoA + tricosanoylcarnitine => L-carnitine + tricosanoyl-CoA  (endoplasmic reticulum)
   Genes: CRAT

15089. (reversible), EC 2.3.1.7
   L-carnitine + tetracosanoyl-CoA => CoA + tetracosanoylcarnitine  (endoplasmic reticulum)
   Genes: CRAT

15090. MAR02911, EC 2.3.1.7
   CoA + tetracosanoylcarnitine => L-carnitine + tetracosanoyl-CoA  (endoplasmic reticulum)
   Genes: CRAT

15091. (reversible), EC 2.3.1.7
   hexacosenoyl-CoA + L-carnitine => CoA + hexacosenoylcarnitine  (endoplasmic reticulum)
   Genes: CRAT

15092. MAR02920, EC 2.3.1.7
   CoA + hexacosenoylcarnitine => hexacosenoyl-CoA + L-carnitine  (endoplasmic reticulum)
   Genes: CRAT

15093. MAR03494_EXP_2
   dihomo-gamma-linolenoyl-CoA + H+ + malonyl-CoA => 3-oxo-docosa-cis,cis,cis-10,13,16-trienoyl-CoA + CO2 + CoA  (endoplasmic reticulum)
   Genes: ELOVL1

15094. MAR03494_EXP_3
   dihomo-gamma-linolenoyl-CoA + H+ + malonyl-CoA => 3-oxo-docosa-cis,cis,cis-10,13,16-trienoyl-CoA + CO2 + CoA  (endoplasmic reticulum)
   Genes: ELOVL6

15095. MAR03494_EXP_4
   dihomo-gamma-linolenoyl-CoA + H+ + malonyl-CoA => 3-oxo-docosa-cis,cis,cis-10,13,16-trienoyl-CoA + CO2 + CoA  (endoplasmic reticulum)
   Genes: ELOVL2

15096. MAR03393_EXP_1, EC 3.3.2.9
   gamma-linolenoyl-CoA + H+ + malonyl-CoA => 3-oxo-dihomo-gamma-linolenoyl-CoA + CO2 + CoA  (endoplasmic reticulum)
   Genes: ELOVL5

15097. MAR03393_EXP_2, EC 3.3.2.9
   gamma-linolenoyl-CoA + H+ + malonyl-CoA => 3-oxo-dihomo-gamma-linolenoyl-CoA + CO2 + CoA  (endoplasmic reticulum)
   Genes: ELOVL1

15098. MAR03393_EXP_3, EC 3.3.2.9
   gamma-linolenoyl-CoA + H+ + malonyl-CoA => 3-oxo-dihomo-gamma-linolenoyl-CoA + CO2 + CoA  (endoplasmic reticulum)
   Genes: ELOVL6

15099. MAR03393_EXP_4, EC 3.3.2.9
   gamma-linolenoyl-CoA + H+ + malonyl-CoA => 3-oxo-dihomo-gamma-linolenoyl-CoA + CO2 + CoA  (endoplasmic reticulum)
   Genes: ELOVL2

15100. MAR03485_EXP_1
   H+ + linoleoyl-CoA + malonyl-CoA => 3-oxoeicosa-cis,cis-11,14-dienoyl-CoA + CO2 + CoA  (endoplasmic reticulum)
   Genes: ELOVL5

15101. MAR03485_EXP_2
   H+ + linoleoyl-CoA + malonyl-CoA => 3-oxoeicosa-cis,cis-11,14-dienoyl-CoA + CO2 + CoA  (endoplasmic reticulum)
   Genes: ELOVL1

15102. MAR03485_EXP_3
   H+ + linoleoyl-CoA + malonyl-CoA => 3-oxoeicosa-cis,cis-11,14-dienoyl-CoA + CO2 + CoA  (endoplasmic reticulum)
   Genes: ELOVL6

15103. MAR03485_EXP_4
   H+ + linoleoyl-CoA + malonyl-CoA => 3-oxoeicosa-cis,cis-11,14-dienoyl-CoA + CO2 + CoA  (endoplasmic reticulum)
   Genes: ELOVL2

15104. MAR03404_EXP_2, EC 1.2.1.48
   (5Z,8Z,11Z,14Z,17Z)-eicosapentaenoyl-CoA + H+ + malonyl-CoA => 3-oxo-docosa-7,10,13,16,19-all-cis-pentaenoyl-CoA + CO2 + CoA  (endoplasmic reticulum)
   Genes: ELOVL1

15105. MAR03404_EXP_3, EC 1.2.1.48
   (5Z,8Z,11Z,14Z,17Z)-eicosapentaenoyl-CoA + H+ + malonyl-CoA => 3-oxo-docosa-7,10,13,16,19-all-cis-pentaenoyl-CoA + CO2 + CoA  (endoplasmic reticulum)
   Genes: ELOVL6

15106. MAR03404_EXP_4, EC 1.2.1.48
   (5Z,8Z,11Z,14Z,17Z)-eicosapentaenoyl-CoA + H+ + malonyl-CoA => 3-oxo-docosa-7,10,13,16,19-all-cis-pentaenoyl-CoA + CO2 + CoA  (endoplasmic reticulum)
   Genes: ELOVL2

15107. MAR03516_EXP_2
   10,13,16,19-docosatetraenoyl-CoA + H+ + malonyl-CoA => 3-oxo-tetracosa-12,15,18,21-all-cis-tetraenoyl-CoA + CO2 + CoA  (endoplasmic reticulum)
   Genes: ELOVL1

15108. MAR03516_EXP_3
   10,13,16,19-docosatetraenoyl-CoA + H+ + malonyl-CoA => 3-oxo-tetracosa-12,15,18,21-all-cis-tetraenoyl-CoA + CO2 + CoA  (endoplasmic reticulum)
   Genes: ELOVL6

15109. MAR03516_EXP_4
   10,13,16,19-docosatetraenoyl-CoA + H+ + malonyl-CoA => 3-oxo-tetracosa-12,15,18,21-all-cis-tetraenoyl-CoA + CO2 + CoA  (endoplasmic reticulum)
   Genes: ELOVL2

15110. MAR03500_EXP_2
   (8Z,11Z,14Z,17Z)-eicosatetraenoyl-CoA + H+ + malonyl-CoA => 3-oxo-docosa-10,13,16,19-all-cis-tetraenoyl-CoA + CO2 + CoA  (endoplasmic reticulum)
   Genes: ELOVL1

15111. MAR03500_EXP_3
   (8Z,11Z,14Z,17Z)-eicosatetraenoyl-CoA + H+ + malonyl-CoA => 3-oxo-docosa-10,13,16,19-all-cis-tetraenoyl-CoA + CO2 + CoA  (endoplasmic reticulum)
   Genes: ELOVL6

15112. MAR03500_EXP_4
   (8Z,11Z,14Z,17Z)-eicosatetraenoyl-CoA + H+ + malonyl-CoA => 3-oxo-docosa-10,13,16,19-all-cis-tetraenoyl-CoA + CO2 + CoA  (endoplasmic reticulum)
   Genes: ELOVL2

15113. MAR03399_EXP_2, EC 3.3.2.9
   (6Z,9Z,12Z,15Z)-octadecatetraenoyl-CoA + H+ + malonyl-CoA => 3-keto-eicosa-8,11,14,17-all-cis-tetraenoyl-CoA + CO2 + CoA  (endoplasmic reticulum)
   Genes: ELOVL1

15114. MAR03399_EXP_3, EC 3.3.2.9
   (6Z,9Z,12Z,15Z)-octadecatetraenoyl-CoA + H+ + malonyl-CoA => 3-keto-eicosa-8,11,14,17-all-cis-tetraenoyl-CoA + CO2 + CoA  (endoplasmic reticulum)
   Genes: ELOVL6

15115. MAR03399_EXP_4, EC 3.3.2.9
   (6Z,9Z,12Z,15Z)-octadecatetraenoyl-CoA + H+ + malonyl-CoA => 3-keto-eicosa-8,11,14,17-all-cis-tetraenoyl-CoA + CO2 + CoA  (endoplasmic reticulum)
   Genes: ELOVL2

15116. MAR03606_EXP_2
   (13Z)-docosenoyl-CoA + H+ + malonyl-CoA => 3-oxo-cis-15-tetracosaenoyl-CoA + CO2 + CoA  (endoplasmic reticulum)
   Genes: ELOVL1

15117. MAR03606_EXP_3
   (13Z)-docosenoyl-CoA + H+ + malonyl-CoA => 3-oxo-cis-15-tetracosaenoyl-CoA + CO2 + CoA  (endoplasmic reticulum)
   Genes: ELOVL6

15118. MAR03606_EXP_4
   (13Z)-docosenoyl-CoA + H+ + malonyl-CoA => 3-oxo-cis-15-tetracosaenoyl-CoA + CO2 + CoA  (endoplasmic reticulum)
   Genes: ELOVL2

15119. (reversible)
   (13Z)-docosenoyl-CoA + NADP+ => H+ + NADPH + trans,cis-2,13-docosadienoyl-CoA  (endoplasmic reticulum)
   Genes: ELOVL1

15120. MAR03605_EXP_2
   (11Z)-eicosenoyl-CoA + H+ + malonyl-CoA => 3-oxo-13cis-docosenoyl-CoA + CO2 + CoA  (endoplasmic reticulum)
   Genes: ELOVL1

15121. MAR03605_EXP_3
   (11Z)-eicosenoyl-CoA + H+ + malonyl-CoA => 3-oxo-13cis-docosenoyl-CoA + CO2 + CoA  (endoplasmic reticulum)
   Genes: ELOVL6

15122. MAR03605_EXP_4
   (11Z)-eicosenoyl-CoA + H+ + malonyl-CoA => 3-oxo-13cis-docosenoyl-CoA + CO2 + CoA  (endoplasmic reticulum)
   Genes: ELOVL2

15123. (reversible)
   (11Z)-eicosenoyl-CoA + NADP+ => H+ + NADPH + trans,cis-2,11-eicosadienoyl-CoA  (endoplasmic reticulum)
   Genes: ELOVL1

15124. (reversible)
   H2O + trans,cis-2,11-eicosadienoyl-CoA => 3(S)-hydroxy-11-cis-eicosenoyl-CoA  (endoplasmic reticulum)
   Genes: ELOVL1

15125. (reversible)
   3(S)-hydroxy-11-cis-eicosenoyl-CoA + NADP+ => 3-oxo-11-cis-eicosenoyl-CoA + H+ + NADPH  (endoplasmic reticulum)
   Genes: ELOVL1

15126. MAR03607
   3-oxo-11-cis-eicosenoyl-CoA + H+ + NADPH => 3(S)-hydroxy-11-cis-eicosenoyl-CoA + NADP+  (endoplasmic reticulum)
   Genes: ELOVL1

15127. MAR03608
   3(S)-hydroxy-11-cis-eicosenoyl-CoA => H2O + trans,cis-2,11-eicosadienoyl-CoA  (endoplasmic reticulum)
   Genes: ELOVL1

15128. MAR03609
   H+ + NADPH + trans,cis-2,11-eicosadienoyl-CoA => (11Z)-eicosenoyl-CoA + NADP+  (endoplasmic reticulum)
   Genes: ELOVL1

15129. MAR03604_EXP_1
   H+ + malonyl-CoA + oleoyl-CoA => 3-oxo-11-cis-eicosenoyl-CoA + CO2 + CoA  (endoplasmic reticulum)
   Genes: ELOVL5

15130. MAR03604_EXP_2
   H+ + malonyl-CoA + oleoyl-CoA => 3-oxo-11-cis-eicosenoyl-CoA + CO2 + CoA  (endoplasmic reticulum)
   Genes: ELOVL1

15131. MAR03604_EXP_3
   H+ + malonyl-CoA + oleoyl-CoA => 3-oxo-11-cis-eicosenoyl-CoA + CO2 + CoA  (endoplasmic reticulum)
   Genes: ELOVL6

15132. MAR03604_EXP_4
   H+ + malonyl-CoA + oleoyl-CoA => 3-oxo-11-cis-eicosenoyl-CoA + CO2 + CoA  (endoplasmic reticulum)
   Genes: ELOVL2

15133. (reversible)
   NADP+ + oleoyl-CoA => H+ + NADPH + Trans,Cis-2,9-Octadecadienoyl Coenzyme A  (endoplasmic reticulum)
   Genes: ELOVL1

15134. (reversible), EC 4.2.1.17
   H2O + Trans,Cis-2,9-Octadecadienoyl Coenzyme A => 3(S)-Hydroxy-Cis-9-Octadecenoyl Coenzyme A  (endoplasmic reticulum)
   Genes: ELOVL1

15135. (reversible), EC 4.2.1.17
   NADP+ + 3(S)-Hydroxy-Cis-9-Octadecenoyl Coenzyme A => H+ + NADPH + 3-Oxo-Cis-9-Octadecenoyl Coenzyme A  (endoplasmic reticulum)
   Genes: ELOVL1

15136. MAR03621, EC 4.2.1.17
   H+ + NADPH + 3-Oxo-Cis-9-Octadecenoyl Coenzyme A => NADP+ + 3(S)-Hydroxy-Cis-9-Octadecenoyl Coenzyme A  (endoplasmic reticulum)
   Genes: ELOVL1

15137. MAR03624, EC 4.2.1.17
   3(S)-Hydroxy-Cis-9-Octadecenoyl Coenzyme A => H2O + Trans,Cis-2,9-Octadecadienoyl Coenzyme A  (endoplasmic reticulum)
   Genes: ELOVL1

15138. MAR03749
   H+ + NADPH + Trans,Cis-2,9-Octadecadienoyl Coenzyme A => NADP+ + oleoyl-CoA  (endoplasmic reticulum)
   Genes: ELOVL1

15139. MAR03619_EXP_1, EC 2.3.1.16
   H+ + malonyl-CoA + palmitoleoyl-CoA => CO2 + CoA + 3-Oxo-Cis-9-Octadecenoyl Coenzyme A  (endoplasmic reticulum)
   Genes: ELOVL5

15140. MAR03619_EXP_2, EC 2.3.1.16
   H+ + malonyl-CoA + palmitoleoyl-CoA => CO2 + CoA + 3-Oxo-Cis-9-Octadecenoyl Coenzyme A  (endoplasmic reticulum)
   Genes: ELOVL1

15141. MAR03619_EXP_3, EC 2.3.1.16
   H+ + malonyl-CoA + palmitoleoyl-CoA => CO2 + CoA + 3-Oxo-Cis-9-Octadecenoyl Coenzyme A  (endoplasmic reticulum)
   Genes: ELOVL6

15142. MAR03619_EXP_4, EC 2.3.1.16
   H+ + malonyl-CoA + palmitoleoyl-CoA => CO2 + CoA + 3-Oxo-Cis-9-Octadecenoyl Coenzyme A  (endoplasmic reticulum)
   Genes: ELOVL2

15143. MAR02519_EXP_1, EC 2.3.1.199
   H+ + malonyl-CoA + palmitoyl-CoA => 3-oxooctadecanoyl-CoA + CO2 + CoA  (endoplasmic reticulum)
   Genes: ELOVL5

15144. MAR02521, EC 2.7.4.9
   3-oxooctadecanoyl-CoA + H+ + NADPH => 3-hydroxyoctadecanoyl-CoA + NADP+  (endoplasmic reticulum)
   Genes: ELOVL1

15145. (reversible), EC 2.7.4.9
   3-hydroxyoctadecanoyl-CoA + NADP+ => 3-oxooctadecanoyl-CoA + H+ + NADPH  (endoplasmic reticulum)
   Genes: ELOVL1

15146. MAR02519_EXP_2, EC 2.3.1.199
   H+ + malonyl-CoA + palmitoyl-CoA => 3-oxooctadecanoyl-CoA + CO2 + CoA  (endoplasmic reticulum)
   Genes: ELOVL1

15147. MAR02519_EXP_3, EC 2.3.1.199
   H+ + malonyl-CoA + palmitoyl-CoA => 3-oxooctadecanoyl-CoA + CO2 + CoA  (endoplasmic reticulum)
   Genes: ELOVL6

15148. MAR02519_EXP_4, EC 2.3.1.199
   H+ + malonyl-CoA + palmitoyl-CoA => 3-oxooctadecanoyl-CoA + CO2 + CoA  (endoplasmic reticulum)
   Genes: ELOVL2

15149. MAR07187, EC 2.3.-.-
   6-(alpha-D-glucosaminyl)-1-phosphatidyl-1D-myo-inositol + palmitoyl-CoA => CoA + glucosaminyl-acylphosphatidylinositol  (endoplasmic reticulum)
   Genes: PIGW

15150. MAR08383, EC 2.4.1.-
   dolichyl-phosphate-D-mannose + glucosaminyl-acylphosphatidylinositol => dolichyl-phosphate + H+ + mgacpail heparan sulfate  (endoplasmic reticulum)
   Genes: PIGM and PIGX

15151. MAR07261, EC 2.4.1.256
   dolichyl-phosphate + H2O => dolichol + Pi  (endoplasmic reticulum)
   Genes: ALG10

15152. UDPglucose:dolichyl-phosphate beta-D-glucosyltransferase, EC 2.4.1.117
   dolichyl-phosphate + UDP-glucose => dolichyl-D-glucosyl-phosphate + UDP  (endoplasmic reticulum)
   Genes: ALG5

15153. dolichyl beta-D-glucosyl phosphate:D-Man-alpha-(1->2)-D-Man-alpha-(1->2)-D-Man-alpha-(1->3)-[D-Man-alpha-(1->2)-D-Man-alpha-(1->3)-[D-Man-alpha-(1->2)-D-Man-alpha-(1->6)]-D-Man-alpha-(1->6)]-D-Man-beta-(1->4)-D-GlcNAc-beta-(1->4)-D-GlcNAc-diphosphodolichol alpha-1,3-glucosyltransferase, EC 2.4.1.267
   dolichyl-D-glucosyl-phosphate + G00007 => dolichyl-phosphate + G10598 + H+  (endoplasmic reticulum)
   Genes: ALG6

15154. dolichyl beta-D-glucosyl phosphate:D-Glc-alpha-(1->3)-D-Man-alpha-(1->2)-D-Man-alpha-(1->2)-D-Man-alpha-(1->3)-[D-Man-alpha-(1->2)-D-Man-alpha-(1->3)-[D-Man-alpha-(1->2)-D-Man-alpha-(1->6)]-D-Man-alpha-(1->6)]-D-Man-beta-(1->4)-D-GlcNAc-beta-(1->4)-D-GlcNAc-diphosphodolichol alpha-1,3-glucosyltransferase, EC 2.4.1.265
   dolichyl-D-glucosyl-phosphate + G10598 => dolichyl-phosphate + G10599 + H+  (endoplasmic reticulum)
   Genes: ALG8

15155. dolichyl beta-D-glucosyl phosphate:D-Glc-alpha-(1->3)-D-Glc-alpha-(1->3)-D-Man-alpha-(1->2)-D-Man-alpha-(1->2)-D-Man-alpha-(1->3)-[D-Man-alpha-(1->2)-D-Man-alpha-(1->3)-[D-Man-alpha-(1->2)-D-Man-alpha-(1->6)]-D-Man-alpha-(1->6)]-D-Man-beta-(1->4)-D-GlcNAc-beta-(1->4)-D-GlcNAc-diphosphodolichol alpha-1,2-glucosyltransferase, EC 2.4.1.256
   dolichyl-D-glucosyl-phosphate + G10599 => (Glc)3 (GlcNAc)2 (Man)9 (PP-Dol)1 + dolichyl-phosphate + H+  (endoplasmic reticulum)
   Genes: ALG10

15156. MAR07285_EXP_1, EC 2.4.99.18
   (Glc)3 (GlcNAc)2 (Man)9 (PP-Dol)1 + [protein]-L-asparagine => (alpha-D-Glucosyl)3-(alpha-D-mannosyl)8-beta-D-mannosyl-diacetylchitobiosyl-L-asparagine (protein) + dolichyl-diphosphate + H+  (endoplasmic reticulum)
   Genes: RPN2 and DAD1 and STT3A and RPN1 and DDOST

15157. MAR07286, EC 3.2.1.106
   (alpha-D-Glucosyl)3-(alpha-D-mannosyl)8-beta-D-mannosyl-diacetylchitobiosyl-L-asparagine (protein) + H2O => (alpha-D-Glucosyl)2-(alpha-D-mannosyl)8-beta-D-mannosyl-diacetylchitobiosyl-L-asparagine (protein) + glucose  (endoplasmic reticulum)
   Genes: MOGS

15158. MAR07287, EC 3.2.1.84
   (alpha-D-Glucosyl)2-(alpha-D-mannosyl)8-beta-D-mannosyl-diacetylchitobiosyl-L-asparagine (protein) + H2O => (alpha-D-Glucosyl)-(alpha-D-mannosyl)8-beta-D-mannosyl-diacetylchitobiosyl-L-asparagine (protein) + glucose  (endoplasmic reticulum)
   Genes: GANAB

15159. MAR07288
   (alpha-D-Glucosyl)-(alpha-D-mannosyl)8-beta-D-mannosyl-diacetylchitobiosyl-L-asparagine (protein) + H2O => glucosyl-(alpha-D-mannosyl)7-beta-D-mannosyl-diacetylchitobiosyl-L-asparagine, isoform C (protein) + mannose  (endoplasmic reticulum)

15160. MAR07291_EXP_1, EC 3.2.1.113
   glucosyl-(alpha-D-mannosyl)7-beta-D-mannosyl-diacetylchitobiosyl-L-asparagine, isoform C (protein) + H2O => glucosyl-(alpha-D-mannosyl)6-beta-D-mannosyl-diacetylchitobiosyl-L-asparagine (protein) + mannose  (endoplasmic reticulum)
   Genes: MAN1A1

15161. MAR07291_EXP_2, EC 3.2.1.113
   glucosyl-(alpha-D-mannosyl)7-beta-D-mannosyl-diacetylchitobiosyl-L-asparagine, isoform C (protein) + H2O => glucosyl-(alpha-D-mannosyl)6-beta-D-mannosyl-diacetylchitobiosyl-L-asparagine (protein) + mannose  (endoplasmic reticulum)
   Genes: MAN1C1

15162. MAR07291_EXP_3, EC 3.2.1.113
   glucosyl-(alpha-D-mannosyl)7-beta-D-mannosyl-diacetylchitobiosyl-L-asparagine, isoform C (protein) + H2O => glucosyl-(alpha-D-mannosyl)6-beta-D-mannosyl-diacetylchitobiosyl-L-asparagine (protein) + mannose  (endoplasmic reticulum)
   Genes: MAN1B1

15163. MAR07291_EXP_4, EC 3.2.1.113
   glucosyl-(alpha-D-mannosyl)7-beta-D-mannosyl-diacetylchitobiosyl-L-asparagine, isoform C (protein) + H2O => glucosyl-(alpha-D-mannosyl)6-beta-D-mannosyl-diacetylchitobiosyl-L-asparagine (protein) + mannose  (endoplasmic reticulum)
   Genes: MAN1A2

15164. MAR07289_EXP_1, EC 3.2.1.113
   (alpha-D-Glucosyl)-(alpha-D-mannosyl)8-beta-D-mannosyl-diacetylchitobiosyl-L-asparagine (protein) + H2O => glucosyl-(alpha-D-mannosyl)7-beta-D-mannosyl-diacetylchitobiosyl-L-asparagine, isoform B (protein) + mannose  (endoplasmic reticulum)
   Genes: MAN1A1

15165. MAR07292
   glucosyl-(alpha-D-mannosyl)7-beta-D-mannosyl-diacetylchitobiosyl-L-asparagine, isoform B (protein) + H2O => glucosyl-(alpha-D-mannosyl)6-beta-D-mannosyl-diacetylchitobiosyl-L-asparagine (protein) + mannose  (endoplasmic reticulum)

15166. MAR07289_EXP_2, EC 3.2.1.113
   (alpha-D-Glucosyl)-(alpha-D-mannosyl)8-beta-D-mannosyl-diacetylchitobiosyl-L-asparagine (protein) + H2O => glucosyl-(alpha-D-mannosyl)7-beta-D-mannosyl-diacetylchitobiosyl-L-asparagine, isoform B (protein) + mannose  (endoplasmic reticulum)
   Genes: MAN1C1

15167. MAR07289_EXP_3, EC 3.2.1.113
   (alpha-D-Glucosyl)-(alpha-D-mannosyl)8-beta-D-mannosyl-diacetylchitobiosyl-L-asparagine (protein) + H2O => glucosyl-(alpha-D-mannosyl)7-beta-D-mannosyl-diacetylchitobiosyl-L-asparagine, isoform B (protein) + mannose  (endoplasmic reticulum)
   Genes: MAN1B1

15168. MAR07289_EXP_4, EC 3.2.1.113
   (alpha-D-Glucosyl)-(alpha-D-mannosyl)8-beta-D-mannosyl-diacetylchitobiosyl-L-asparagine (protein) + H2O => glucosyl-(alpha-D-mannosyl)7-beta-D-mannosyl-diacetylchitobiosyl-L-asparagine, isoform B (protein) + mannose  (endoplasmic reticulum)
   Genes: MAN1A2

15169. MAR07290
   (alpha-D-Glucosyl)-(alpha-D-mannosyl)8-beta-D-mannosyl-diacetylchitobiosyl-L-asparagine (protein) + H2O => (alpha-D-mannosyl)8-beta-D-mannosyl-diacetylchitobiosyl-L-asparagine (protein) + glucose  (endoplasmic reticulum)

15170. MAR07293_EXP_1, EC 3.2.1.113
   (alpha-D-mannosyl)8-beta-D-mannosyl-diacetylchitobiosyl-L-asparagine (protein) + H2O => (alpha-D-mannosyl)7-beta-D-mannosyl-diacetylchitobiosyl-L-asparagine, isoform B (protein) + mannose  (endoplasmic reticulum)
   Genes: MAN1A1

15171. MAR07293_EXP_2, EC 3.2.1.113
   (alpha-D-mannosyl)8-beta-D-mannosyl-diacetylchitobiosyl-L-asparagine (protein) + H2O => (alpha-D-mannosyl)7-beta-D-mannosyl-diacetylchitobiosyl-L-asparagine, isoform B (protein) + mannose  (endoplasmic reticulum)
   Genes: MAN1C1

15172. MAR07293_EXP_3, EC 3.2.1.113
   (alpha-D-mannosyl)8-beta-D-mannosyl-diacetylchitobiosyl-L-asparagine (protein) + H2O => (alpha-D-mannosyl)7-beta-D-mannosyl-diacetylchitobiosyl-L-asparagine, isoform B (protein) + mannose  (endoplasmic reticulum)
   Genes: MAN1B1

15173. MAR07293_EXP_4, EC 3.2.1.113
   (alpha-D-mannosyl)8-beta-D-mannosyl-diacetylchitobiosyl-L-asparagine (protein) + H2O => (alpha-D-mannosyl)7-beta-D-mannosyl-diacetylchitobiosyl-L-asparagine, isoform B (protein) + mannose  (endoplasmic reticulum)
   Genes: MAN1A2

15174. MAR08652_EXP_1, EC 3.1.3.9
   carbamoyl-phosphate + glucose => CO2 + glucose-6-phosphate + NH3  (endoplasmic reticulum)
   Genes: G6PC1

15175. D-glucose-6-phosphate:NADP+ 1-oxidoreductase, EC 1.1.1.49
   glucose-6-phosphate + NADP+ => glucono-1,5-lactone-6-phosphate + H+ + NADPH  (endoplasmic reticulum)
   Genes: G6PD

15176. 6-Phospho-D-glucono-1,5-lactone lactonohydrolase, EC 3.1.1.31
   glucono-1,5-lactone-6-phosphate + H2O => 6-phospho-D-gluconate + H+  (endoplasmic reticulum)
   Genes: H6PD

15177. 6-phospho-D-gluconate:NADP+ 2-oxidoreductase (decarboxylating), EC 1.1.1.44
   6-phospho-D-gluconate + NADP+ => CO2 + NADPH + ribulose-5-phosphate  (endoplasmic reticulum)
   Genes: PGD

15178. D-ribose-5-phosphate aldose-ketose-isomerase (reversible), EC 5.3.1.6
   ribulose-5-phosphate => ribose-5-phosphate  (endoplasmic reticulum)
   Genes: RPIA

15179. D-ribose-5-phosphate aldose-ketose-isomerase, EC 5.3.1.6
   ribose-5-phosphate => ribulose-5-phosphate  (endoplasmic reticulum)
   Genes: RPIA

15180. D-glucose-6-phosphate:NAD+ 1-oxidoreductase, EC 3.1.1.31
   glucono-1,5-lactone-6-phosphate + H+ + NADH => glucose-6-phosphate + NAD+  (endoplasmic reticulum)
   Genes: H6PD

15181. D-Glucose-6-phosphate phosphohydrolase, EC 3.1.3.9
   glucose-6-phosphate + H2O => glucose + Pi  (endoplasmic reticulum)
   Genes: G6PC1

15182. MAR08652_EXP_2, EC 3.1.3.9
   carbamoyl-phosphate + glucose => CO2 + glucose-6-phosphate + NH3  (endoplasmic reticulum)
   Genes: G6PC3

15183. D-Glucose-6-phosphate phosphohydrolase, EC 3.1.3.9
   glucose-6-phosphate + H2O => glucose + Pi  (endoplasmic reticulum)
   Genes: G6PC3

15184. MAR08652_EXP_3, EC 3.1.3.9
   carbamoyl-phosphate + glucose => CO2 + glucose-6-phosphate + NH3  (endoplasmic reticulum)
   Genes: G6PC2

15185. D-Glucose-6-phosphate phosphohydrolase, EC 3.1.3.9
   glucose-6-phosphate + H2O => glucose + Pi  (endoplasmic reticulum)
   Genes: G6PC2

15186. D-glucose-6-phosphate:NAD+ 1-oxidoreductase (reversible), EC 3.1.1.31
   glucose-6-phosphate + NAD+ => glucono-1,5-lactone-6-phosphate + H+ + NADH  (endoplasmic reticulum)
   Genes: H6PD

15187. D-glucose-6-phosphate:NAD+ 1-oxidoreductase, EC 3.1.1.31
   glucono-1,5-lactone-6-phosphate + H+ + NADH => glucose-6-phosphate + NAD+  (endoplasmic reticulum)
   Genes: PGLS

15188. D-glucose-6-phosphate:NAD+ 1-oxidoreductase (reversible), EC 3.1.1.31
   glucose-6-phosphate + NAD+ => glucono-1,5-lactone-6-phosphate + H+ + NADH  (endoplasmic reticulum)
   Genes: PGLS

15189. Dolichyl-diphosphate phosphohydrolase
   dolichyl-diphosphate + H2O => dolichyl-phosphate + H+ + Pi  (endoplasmic reticulum)
   Genes: DOLPP1

15190. MAR07285_EXP_2, EC 2.4.99.18
   (Glc)3 (GlcNAc)2 (Man)9 (PP-Dol)1 + [protein]-L-asparagine => (alpha-D-Glucosyl)3-(alpha-D-mannosyl)8-beta-D-mannosyl-diacetylchitobiosyl-L-asparagine (protein) + dolichyl-diphosphate + H+  (endoplasmic reticulum)
   Genes: TUSC3 and RPN2 and DAD1 and STT3B and RPN1 and DDOST

15191. dolichyl beta-D-glucosyl phosphate:D-Glc-alpha-(1->3)-D-Glc-alpha-(1->3)-D-Man-alpha-(1->2)-D-Man-alpha-(1->2)-D-Man-alpha-(1->3)-[D-Man-alpha-(1->2)-D-Man-alpha-(1->3)-[D-Man-alpha-(1->2)-D-Man-alpha-(1->6)]-D-Man-alpha-(1->6)]-D-Man-beta-(1->4)-D-GlcNAc-beta-(1->4)-D-GlcNAc-diphosphodolichol alpha-1,2-glucosyltransferase, EC 2.4.1.256
   dolichyl-D-glucosyl-phosphate + G10599 => (Glc)3 (GlcNAc)2 (Man)9 (PP-Dol)1 + dolichyl-phosphate + H+  (endoplasmic reticulum)
   Genes: ALG10B

15192. dolichyl beta-D-glucosyl phosphate:D-Glc-alpha-(1->3)-D-Glc-alpha-(1->3)-D-Man-alpha-(1->2)-D-Man-alpha-(1->2)-D-Man-alpha-(1->3)-[D-Man-alpha-(1->2)-D-Man-alpha-(1->3)-[D-Man-alpha-(1->2)-D-Man-alpha-(1->6)]-D-Man-alpha-(1->6)]-D-Man-beta-(1->4)-D-GlcNAc-beta-(1->4)-D-GlcNAc-diphosphodolichol alpha-1,2-glucosyltransferase, EC 2.4.1.256
   dolichyl-D-glucosyl-phosphate + G10599 => (Glc)3 (GlcNAc)2 (Man)9 (PP-Dol)1 + dolichyl-phosphate + H+  (endoplasmic reticulum)
   Genes: ALG8

15193. MAR08692
   dolichyl-D-glucosyl-phosphate + H2O => dolichyl-phosphate + glucose + H+  (endoplasmic reticulum)

15194. MAR08384, EC 2.4.1.-
   dolichyl-phosphate-D-mannose + mgacpail heparan sulfate => dolichyl-phosphate + H+ + m2gacpail heparan sulfate  (endoplasmic reticulum)
   Genes: PIGV

15195. MAR08385, EC 2.4.1.-
   dolichyl-phosphate-D-mannose + m2gacpail heparan sulfate => dolichyl-phosphate + H+ + m3gacpail heparan sulfate  (endoplasmic reticulum)
   Genes: PIGB

15196. MAR08393_EXP_1
   m3gacpail heparan sulfate + PE-LD pool => 1,2-diacylglycerol-LD-PE pool + em3gacpail heparan sulfate  (endoplasmic reticulum)
   Genes: PIGF

15197. MAR08395_EXP_1
   em3gacpail heparan sulfate + PE-LD pool => 1,2-diacylglycerol-LD-PE pool + emem2gacpail heparan sulfate  (endoplasmic reticulum)
   Genes: PIGF

15198. MAR08399, EC 2.7.-.-
   emem2gacpail heparan sulfate + PE-LD pool => 1,2-diacylglycerol-LD-PE pool + gpi heparan sulfate  (endoplasmic reticulum)
   Genes: PIGN

15199. H8 Mannosyltransferase, Endoplasmic Reticulum
   dolichyl-phosphate-D-mannose + gpi heparan sulfate => dolichyl-phosphate + H+ + Mannosyl-3-(Phosphoethanolaminyl-Mannosyl)-Glucosaminyl-Acylphosphatidylinositol  (endoplasmic reticulum)
   Genes: PIGZ

15200. H8 Mannosyltransferase, Endoplasmic Reticulum
   dolichyl-phosphate-D-mannose + gpi heparan sulfate => dolichyl-phosphate + H+ + Mannosyl-3-(Phosphoethanolaminyl-Mannosyl)-Glucosaminyl-Acylphosphatidylinositol (M4A))  (endoplasmic reticulum)
   Genes: PIGZ

15201. M4A Transamidase, Endoplasmic Reticulum, EC 1.4.3.14
   glycophosphatidylinositol-(GPI)-anchored-protein-precursor + Mannosyl-3-(Phosphoethanolaminyl-Mannosyl)-Glucosaminyl-Acylphosphatidylinositol (M4A)) => gpi_sig + Mannosyl-3-(Phosphoethanolaminyl-Mannosyl)-Glucosaminyl-Acylphosphatidylinositol-Protein  (endoplasmic reticulum)
   Genes: PIGU and PIGS and GPAA1 and PIGT and PIGK

15202. MAR08404
   glycophosphatidylinositol-(GPI)-anchored-protein-precursor + gpi heparan sulfate => gpi_prot heparan sulfate + gpi_sig  (endoplasmic reticulum)
   Genes: PIGS and PIGU and PIGT and PIGK and GPAA1

15203. MAR08405, EC 3.1.-.-
   gpi_prot heparan sulfate + H2O => dgpi_prot heparan sulfate + H+ + palmitate  (endoplasmic reticulum)
   Genes: PGAP1

15204. Palmitate:CoA ligase (AMP-forming), EC 6.2.1.3
   ATP + CoA + palmitate => AMP + palmitoyl-CoA + PPi  (endoplasmic reticulum)
   Genes: ACSL4

15205. Palmitate:CoA ligase (AMP-forming), EC 6.2.1.3
   ATP + CoA + palmitate => AMP + palmitoyl-CoA + PPi  (endoplasmic reticulum)
   Genes: ACSBG1

15206. Palmitate:CoA ligase (AMP-forming), EC 6.2.1.3
   ATP + CoA + palmitate => AMP + palmitoyl-CoA + PPi  (endoplasmic reticulum)
   Genes: ACSL3

15207. Palmitate:CoA ligase (AMP-forming), EC 6.2.1.3
   ATP + CoA + palmitate => AMP + palmitoyl-CoA + PPi  (endoplasmic reticulum)
   Genes: ACSBG2

15208. Palmitate:CoA ligase (AMP-forming), EC 6.2.1.3
   ATP + CoA + palmitate => AMP + palmitoyl-CoA + PPi  (endoplasmic reticulum)
   Genes: SLC27A2

15209. Palmitate:CoA ligase (AMP-forming), EC 6.2.1.3
   ATP + CoA + palmitate => AMP + palmitoyl-CoA + PPi  (endoplasmic reticulum)
   Genes: ACSL1

15210. Palmitate:CoA ligase (AMP-forming), EC 6.2.1.3
   ATP + CoA + palmitate => AMP + palmitoyl-CoA + PPi  (endoplasmic reticulum)
   Genes: ACSL6

15211. Palmitate:CoA ligase (AMP-forming), EC 6.2.1.3
   ATP + CoA + palmitate => AMP + palmitoyl-CoA + PPi  (endoplasmic reticulum)
   Genes: ACSL5

15212. Fatty Acid Omega Oxidation (C16->W-Ohc16), Endoplasmatic Reticulum
   H+ + NADPH + O2 + palmitate => 16-hydroxyhexadecanoic acid + H2O + NADP+  (endoplasmic reticulum)
   Genes: CYP4F2 and CYP4F3

15213. MAR20048, EC 1.2.1.48
   2 H+ + NADH + palmitate => H2O + hexadecanal + NAD+  (endoplasmic reticulum)
   Genes: ALDH3A2

15214. MAR08395_EXP_2
   em3gacpail heparan sulfate + PE-LD pool => 1,2-diacylglycerol-LD-PE pool + emem2gacpail heparan sulfate  (endoplasmic reticulum)
   Genes: PIGG

15215. MAR08397, EC 2.7.-.-
   em3gacpail heparan sulfate + PE-LD pool => 1,2-diacylglycerol-LD-PE pool + em2emgacpail heparan sulfate  (endoplasmic reticulum)
   Genes: PIGN

15216. MAR08390, EC 2.4.1.-
   dolichyl-phosphate-D-mannose + em2emgacpail heparan sulfate => dolichyl-phosphate + H+ + mem2emgacpail heparan sulfate  (endoplasmic reticulum)
   Genes: PIGZ

15217. M4B Phosphoethanolaminyl Transferase, Endoplasmic Reticulum
   mem2emgacpail heparan sulfate + PE-LD pool => 1,2-diacylglycerol-LD-PE pool + Mannosyl-3-(Phosphoethanolaminyl-Mannosyl)-Glucosaminyl-Acylphosphatidylinositol (M4A))  (endoplasmic reticulum)
   Genes: PIGF and PIGG

15218. MAR08407
   glycophosphatidylinositol-(GPI)-anchored-protein-precursor + mem2emgacpail heparan sulfate => gpi_sig + mem2emgacpail_prot heparan sulfate  (endoplasmic reticulum)
   Genes: PIGS and PIGU and PIGT and PIGK and GPAA1

15219. MAR08398_EXP_1
   em2emgacpail heparan sulfate + PE-LD pool => 1,2-diacylglycerol-LD-PE pool + gpi heparan sulfate  (endoplasmic reticulum)
   Genes: PIGF

15220. MAR08398_EXP_2
   em2emgacpail heparan sulfate + PE-LD pool => 1,2-diacylglycerol-LD-PE pool + gpi heparan sulfate  (endoplasmic reticulum)
   Genes: PIGG

15221. MAR08402
   em2emgacpail heparan sulfate + glycophosphatidylinositol-(GPI)-anchored-protein-precursor => em2emgacpail_prot heparan sulfate + gpi_sig  (endoplasmic reticulum)
   Genes: PIGS and PIGU and PIGT and PIGK and GPAA1

15222. MAR08403, EC 3.1.-.-
   em2emgacpail_prot heparan sulfate + H2O => dem2emgacpail_prot heparan sulfate + H+ + palmitate  (endoplasmic reticulum)
   Genes: PGAP1

15223. MAR08393_EXP_2
   m3gacpail heparan sulfate + PE-LD pool => 1,2-diacylglycerol-LD-PE pool + em3gacpail heparan sulfate  (endoplasmic reticulum)
   Genes: PIGO

15224. MAR08393_EXP_3
   m3gacpail heparan sulfate + PE-LD pool => 1,2-diacylglycerol-LD-PE pool + em3gacpail heparan sulfate  (endoplasmic reticulum)
   Genes: PIGG

15225. MAR08394, EC 2.7.-.-
   m3gacpail heparan sulfate + PE-LD pool => 1,2-diacylglycerol-LD-PE pool + m2emgacpail heparan sulfate  (endoplasmic reticulum)
   Genes: PIGN

15226. MAR08389, EC 2.4.1.-
   dolichyl-phosphate-D-mannose + m2emgacpail heparan sulfate => dolichyl-phosphate + H+ + m3emgacpail heparan sulfate  (endoplasmic reticulum)
   Genes: PIGZ

15227. MAR08401_EXP_1
   m3emgacpail heparan sulfate + PE-LD pool => 1,2-diacylglycerol-LD-PE pool + mem2emgacpail heparan sulfate  (endoplasmic reticulum)
   Genes: PIGF

15228. MAR08401_EXP_2
   m3emgacpail heparan sulfate + PE-LD pool => 1,2-diacylglycerol-LD-PE pool + mem2emgacpail heparan sulfate  (endoplasmic reticulum)
   Genes: PIGO

15229. MAR08401_EXP_3
   m3emgacpail heparan sulfate + PE-LD pool => 1,2-diacylglycerol-LD-PE pool + mem2emgacpail heparan sulfate  (endoplasmic reticulum)
   Genes: PIGG

15230. MAR08396_EXP_1
   m2emgacpail heparan sulfate + PE-LD pool => 1,2-diacylglycerol-LD-PE pool + em2emgacpail heparan sulfate  (endoplasmic reticulum)
   Genes: PIGF

15231. MAR08396_EXP_2
   m2emgacpail heparan sulfate + PE-LD pool => 1,2-diacylglycerol-LD-PE pool + em2emgacpail heparan sulfate  (endoplasmic reticulum)
   Genes: PIGO

15232. MAR08396_EXP_3
   m2emgacpail heparan sulfate + PE-LD pool => 1,2-diacylglycerol-LD-PE pool + em2emgacpail heparan sulfate  (endoplasmic reticulum)
   Genes: PIGG

15233. MAR08406
   glycophosphatidylinositol-(GPI)-anchored-protein-precursor + m3gacpail heparan sulfate => gpi_sig + m3gacpail_prot heparan sulfate  (endoplasmic reticulum)
   Genes: PIGS and PIGU and PIGT and PIGK and GPAA1

15234. MAR08392, EC 2.7.-.-
   m2gacpail heparan sulfate + PE-LD pool => 1,2-diacylglycerol-LD-PE pool + memgacpail heparan sulfate  (endoplasmic reticulum)
   Genes: PIGN

15235. MAR08388, EC 2.4.1.-
   dolichyl-phosphate-D-mannose + memgacpail heparan sulfate => dolichyl-phosphate + H+ + m2emgacpail heparan sulfate  (endoplasmic reticulum)
   Genes: PIGB

15236. MAR08391, EC 2.7.-.-
   mgacpail heparan sulfate + PE-LD pool => 1,2-diacylglycerol-LD-PE pool + emgacpail heparan sulfate  (endoplasmic reticulum)
   Genes: PIGN

15237. MAR08387, EC 2.4.1.-
   dolichyl-phosphate-D-mannose + emgacpail heparan sulfate => dolichyl-phosphate + H+ + memgacpail heparan sulfate  (endoplasmic reticulum)
   Genes: PIGV

15238. Arachidonate:CoA ligase (AMP-forming), EC 6.2.1.3
   arachidonate + ATP + CoA => AMP + arachidonyl-CoA + PPi  (endoplasmic reticulum)
   Genes: ACSBG1

15239. Arachidonate:CoA ligase (AMP-forming), EC 6.2.1.3
   arachidonate + ATP + CoA => AMP + arachidonyl-CoA + PPi  (endoplasmic reticulum)
   Genes: ACSL3

15240. Arachidonate:CoA ligase (AMP-forming), EC 6.2.1.3
   arachidonate + ATP + CoA => AMP + arachidonyl-CoA + PPi  (endoplasmic reticulum)
   Genes: ACSBG2

15241. Arachidonate:CoA ligase (AMP-forming), EC 6.2.1.3
   arachidonate + ATP + CoA => AMP + arachidonyl-CoA + PPi  (endoplasmic reticulum)
   Genes: SLC27A2

15242. Arachidonate:CoA ligase (AMP-forming), EC 6.2.1.3
   arachidonate + ATP + CoA => AMP + arachidonyl-CoA + PPi  (endoplasmic reticulum)
   Genes: ACSL1

15243. Arachidonate:CoA ligase (AMP-forming), EC 6.2.1.3
   arachidonate + ATP + CoA => AMP + arachidonyl-CoA + PPi  (endoplasmic reticulum)
   Genes: ACSL6

15244. Arachidonate:CoA ligase (AMP-forming), EC 6.2.1.3
   arachidonate + ATP + CoA => AMP + arachidonyl-CoA + PPi  (endoplasmic reticulum)
   Genes: ACSL5

15245. Unspecific Monooxygenase, EC 1.14.14.1
   arachidonate + FADH2 + O2 => 11,12-EET + FAD + H2O  (endoplasmic reticulum)
   Genes: CYP3A43

15246. MAR01391_EXP_1, EC 1.14.99.1
   dihomo-gamma-linolenate + 2 O2 => prostaglandin G1  (endoplasmic reticulum)
   Genes: PTGS2

15247. MAR01393_EXP_1, EC 1.14.99.1
   2 H+ + prostaglandin G1 => H2O + prostaglandin H1  (endoplasmic reticulum)
   Genes: PTGS2

15248. (reversible), EC 1.14.99.1
   H2O + prostaglandin H1 => 2 H+ + prostaglandin G1  (endoplasmic reticulum)
   Genes: PTGS2

15249. MAR01393_EXP_2, EC 1.14.99.1
   2 H+ + prostaglandin G1 => H2O + prostaglandin H1  (endoplasmic reticulum)
   Genes: PTGS1

15250. (reversible), EC 1.14.99.1
   H2O + prostaglandin H1 => 2 H+ + prostaglandin G1  (endoplasmic reticulum)
   Genes: PTGS1

15251. MAR01391_EXP_2, EC 1.14.99.1
   dihomo-gamma-linolenate + 2 O2 => prostaglandin G1  (endoplasmic reticulum)
   Genes: PTGS1

15252. MAR02994_EXP_1, EC 6.2.1.3
   ATP + CoA + dihomo-gamma-linolenate => AMP + dihomo-gamma-linolenoyl-CoA + PPi  (endoplasmic reticulum)
   Genes: ACSL4

15253. MAR02994_EXP_2, EC 6.2.1.3
   ATP + CoA + dihomo-gamma-linolenate => AMP + dihomo-gamma-linolenoyl-CoA + PPi  (endoplasmic reticulum)
   Genes: ACSBG1